One subsystem of 105219.63 (emmamglass/ProbioticsAndWomensHealth), a genome-scale metabolic model of Ralstonia mannitolilytica: 13 reactions and 20 genes.
The model file names no subsystems; reactions are grouped by the subsystem or pathway that their identifiers have in BiGG, VMH, KEGG or MetaCyc, so a group may be only a fragment of its pathway.
Identifiers like rmn:TK49_21085 are KEGG genes, often of other species, which seem to stand in for this genome's matching genes.

reaction | equation | compartment | EC | gene rule | PMID
D-Mannitol:NAD+ 2-oxidoreductase | D-Mannitol + NAD <-> D-Fructose + NADH + H+ | cytosol | 1.1.1.11, 1.1.1.124, 1.1.1.138 | rmn:TK49_21085 | -
Protein-N(pai)-phosphohistidine:sugar N(pai)-phosphotransferase | Protein N-pros-phosphohistidine + D-Fructose <-> D-fructose-1-phosphate + Protein histidine | cytosol | 2.7.1.69 | rmn:TK49_06065 or dca:Desca_2700 | -
Fructose-1-Phosphate Kinase | ATP + D-fructose-1-phosphate <-> D-fructose-1,6-bisphosphate + ADP + H+ | cytosol | 2.7.1.56 | rmn:TK49_06070 | -
ATP:D-fructose 1-phosphotransferase | ATP + D-Fructose <-> D-fructose-1-phosphate + ADP + H+ | cytosol | 2.7.1.3 | hna:Hneap_0029 | -
D-Fructose 1-phosphate D-glyceraldehyde-3-phosphate-lyase | D-fructose-1-phosphate <-> Glycerone-phosphate + D-Glyceraldehyde | cytosol | 4.1.2.13 | rmn:TK49_06980 | -
L-Fuculose-1-Phosphate Lactaldehyde-Lyase | L-Fuculose1-phosphate <-> L-Lactaldehyde + Glycerone-phosphate | cytosol | 4.1.2.17 | afa:UZ73_18755 or bxb:DR64_1978 or swi:Swit_1648 or cmv:CMUST_02310 | -
Protein-N(pai)-phosphohistidine:sugar N(pai)-phosphotransferase | beta-D-Mannose + Protein N-pros-phosphohistidine <-> D-mannose-6-phosphate + Protein histidine | cytosol | 2.7.1.69 | rmn:TK49_04765 | -
D-mannose-6-phosphate aldose-ketose-isomerase | D-mannose-6-phosphate <-> 6-O-phosphonato-beta-D-fructofuranose | cytosol | 5.3.1.8 | nao:Y958_16310 or bxe:Bxe_A3713 or mhu:Mhun_3065 | -
ATP:D-fructose 6-phosphotransferase | ATP + D-Fructose <-> ADP + H+ + 6-O-phosphonato-beta-D-fructofuranose | cytosol | 2.7.1.1, 2.7.1.4 | micg:GJV80_01630 or rmn:TK49_21075 | -
D-Mannose 6-phosphate 1,6-phosphomutase | D-Mannose1-phosphate <-> D-mannose-6-phosphate | cytosol | 5.4.2.8 | rmn:TK49_07530 | -
Protein-N(pai)-phosphohistidine:sugar N(pai)-phosphotransferase | D-Mannitol + Protein N-pros-phosphohistidine <-> 1-O-phosphonato-D-mannitol + Protein histidine | cytosol | 2.7.1.69 | dat:HRM2_08670 | -
beta-D-Fructan fructohydrolase | Levan + H2O <-> D-Fructose | cytosol | 3.2.1.80 | marf:CJ739_2575 | -
Mannose-1-Phosphate Guanylyltransferase | D-Mannose1-phosphate + GTP -> PPi + GDP-mannose | cytosol | 2.7.7.13 | nao:Y958_16310 or nde:NIDE3388 or mhu:Mhun_3065 | -

Genes: rmn:TK49_21085, nao:Y958_16310, nde:NIDE3388, mhu:Mhun_3065, bxe:Bxe_A3713, rmn:TK49_06065, dca:Desca_2700, afa:UZ73_18755, bxb:DR64_1978, swi:Swit_1648, cmv:CMUST_02310, micg:GJV80_01630, rmn:TK49_21075, marf:CJ739_2575, rmn:TK49_06070, hna:Hneap_0029, rmn:TK49_04765, rmn:TK49_06980, rmn:TK49_07530, dat:HRM2_08670

Subsystem: Fructose and mannose metabolism